Glutamate metabolism in Brevibacillus borstelensis AK1
Subsystem of AGORA 1.03 Brevibacillus borstelensis AK1, a genome-scale metabolic model of Brevibacillus borstelensis AK1. It holds 13 reactions and 14 genes.

1. 1-pyrroline-5-carboxylate dehydrogenase, EC 1.2.1.88, 1.5.1.12
   1-Pyrroline-5-carboxylate + 2 H2O + NAD+ => L-glutamate(1-) + H+ + NADH  (cytosol)
   Genes: g.31926.CDS.2988

2. 4-aminobutyrate transaminase
   4-Aminobutanoate + 2-Oxoglutarate <=> L-glutamate(1-) + Succinic semialdehyde  (cytosol)
   Genes: g.31926.CDS.1623

3. L-Alanine Transaminase, EC 2.6.1.2
   2-Oxoglutarate + L-alanine <=> L-glutamate(1-) + pyruvate  (cytosol)

4. Glutamine Synthetase, EC 6.3.1.2
   ATP + L-glutamate(1-) + Ammonium => ADP + L-glutamine + H+ + phosphate  (cytosol)
   Genes: 1300222.3.peg.131 or 1300222.3.peg.4582

5. glutaminase, EC 1.4.1.13, 1.4.7.1, 3.5.1.2
   L-glutamine + H2O => L-glutamate(1-) + Ammonium  (cytosol)
   Genes: 1300222.3.peg.1496

6. Glutamate Decarboxylase, EC 4.1.1.15
   L-glutamate(1-) + H+ => 4-Aminobutanoate + CO2  (cytosol)
   Genes: g.31926.CDS.4732 or g.31926.CDS.326

7. glutamate dehydrogenase (NAD), EC 1.4.1.2, 1.4.1.3, 1.4.1.4
   L-glutamate(1-) + H2O + NAD+ => 2-Oxoglutarate + H+ + NADH + Ammonium  (cytosol)
   Genes: 1300222.3.peg.1319 or 1300222.3.peg.2628

8. D-alanine transaminase, EC 2.6.1.21
   2-Oxoglutarate + D-alanine <=> D-Glutamate + pyruvate  (cytosol)
   Genes: g.31926.CDS.3362 or g.31926.CDS.1537

9. glutamate racemase, EC 5.1.1.3
   D-Glutamate <=> L-glutamate(1-)  (cytosol)
   Genes: 1300222.3.peg.1794

10. glutamate dehydrogenase (NADP), EC 1.4.1.13, 1.4.1.3, 1.4.1.4
   L-glutamate(1-) + H2O + NADP+ <=> 2-Oxoglutarate + H+ + NADPH + Ammonium  (cytosol)
   Genes: 1300222.3.peg.2628

11. L-Glutamate:NADP+ oxidoreductase (transaminating)
   2 L-glutamate(1-) + NADP+ <=> 2-Oxoglutarate + L-glutamine + H+ + NADPH  (cytosol)
   Genes: unknown gene and g.31926.CDS.4191

12. glutamate synthase (NADPH), EC 1.4.1.13
   2-Oxoglutarate + L-glutamine + H+ + NADPH => 2 L-glutamate(1-) + NADP+  (cytosol)
   Genes: 1300222.3.peg.4706

13. 1-pyrroline-5-carboxylate dehydrogenase, EC 1.2.1.88, 1.5.1.12
   L-Glutamate 5-semialdehyde + H2O + NAD+ => L-glutamate(1-) + 2 H+ + NADH  (cytosol)
   Genes: g.31926.CDS.2988